242231.10 (emmamglass/PATHGENN): Fatty Acid Degradation
Organism: Neisseria gonorrhoeae FA 1090
6 reactions and 7 genes.
The model file names no subsystems; reactions are grouped by the subsystem or pathway that their identifiers have in BiGG, VMH, KEGG or MetaCyc, so a group may be only a fragment of its pathway.
Gene identifiers with a prefix, such as fnu:FN1424, appear to be sequence matches in KEGG and can belong to other species.

1. Butanoyl-CoA:oxygen 2-oxidoreductase (rxn31412_c), EC 1.3.3.6, 1.3.8.1, 1.3.99.-
   Butyryl-CoA + FAD <-> Crotonyl-CoA + FADH2  (cytosol)
   Genes: fnu:FN1424 or sphz:E3D81_05400

2. Probable Enoyl-Coa Hydratase/Isomerase (rxn34630_c), EC 4.2.1.-, 4.2.1.17, 4.2.1.55
   H2O + Crotonyl-CoA <-> (S)-3-Hydroxybutyryl-CoA  (cytosol)
   Genes: dex:HWD60_13890

3. primary_alcohol:NAD+ oxidoreductase (rxn05871_c), EC 1.1.1.1, 1.1.1.71
   1-Alcohol + NAD <-> RCHO + NADH + H+  (cytosol)
   Genes: std:SPPN_10495 or ngk:NGK_1317 or ngk:NGK_1316 or ngo:NGO1442

4. Lauroyl-CoA:(acceptor) 2,3-oxidoreductase (rxn31441_c), EC 1.3.3.6, 1.3.99.-, 1.3.99.13
   FADH2 + (2E)-Dodecenoyl-CoA -> Lauroyl-CoA + FAD  (cytosol)
   Genes: sphz:E3D81_05400

5. Octanoyl-CoA:oxygen 2-oxidoreductase (rxn31439_c), EC 1.3.3.6, 1.3.99.-, 1.3.99.13
   FADH2 + (2E)-Octenoyl-CoA -> Octanoyl-CoA + FAD  (cytosol)
   Genes: sphz:E3D81_05400

6. Decanoyl-CoA:(acceptor) 2,3-oxidoreductase (rxn31451_c), EC 1.3.3.6, 1.3.99.-, 1.3.99.13
   FADH2 + (2E)-Decenoyl-CoA -> Decanoyl-CoA + FAD  (cytosol)
   Genes: sphz:E3D81_05400

Genes: fnu:FN1424, sphz:E3D81_05400, std:SPPN_10495, ngk:NGK_1317, ngk:NGK_1316, ngo:NGO1442, dex:HWD60_13890